AGORA2 Staphylococcus aureus subsp aureus CIGC93: CoA synthesis
Organism: Staphylococcus aureus subsp aureus CIGC93
11 reactions and 10 genes.

reaction | equation | compartment | EC | gene rule | PMID
acyl-carrier protein synthase | apoprotein + CoA → acyl carrier protein + H+ + adenosine 3,5-bismonophosphate(4-) | cytosol | 2.7.8.7 | DH42_RS14110 | -
3-methyl-2-oxobutanoate hydroxymethyltransferase | 3-methyl-2-oxobutanoate + H2O + 5,10-Methylenetetrahydrofolate → 2-Dehydropantoate + 5,6,7,8-Tetrahydrofolate | cytosol | 2.1.2.11 | 931460.3.99.peg | -
2-dehydropantoate 2-reductase | 2-Dehydropantoate + H+ + NADPH → NADP+ + (R)-Pantoate | cytosol | 1.1.1.169 | 931460.3.100.peg or 931460.3.2394.peg | -
pantothenate synthase | beta-alanine + ATP + (R)-Pantoate → AMP + H+ + (R)-Pantothenate + Diphosphate | cytosol | 6.3.2.1 | 931460.3.98.peg | -
Pantothenate Kinase | ATP + (R)-Pantothenate → D-4-Phosphopantothenate + ADP + H+ | cytosol | 2.7.1.33 | 931460.3.2087_8.peg | -
Phosphopantothenate-Cysteine Ligase | D-4-Phosphopantothenate + ATP + L-cysteine → N-((R)-4-Phosphopantothenoyl)-L-cysteine + AMP + H+ + Diphosphate | cytosol | 6.3.2.-, 6.3.2.5 | DH42_RS10130 | -
Phosphopantothenoylcysteine Decarboxylase | N-((R)-4-Phosphopantothenoyl)-L-cysteine + H+ → CO2 + Pantetheine 4-phosphate | cytosol | 4.1.1.36 | 931460.3.1254.peg | -
Phosphopantetheine Adenylyltransferase (Ec 2.7.7.3) | ATP + H+ + Pantetheine 4-phosphate → Dephospho-CoA + Diphosphate | cytosol | - | 931460.3.1165_15.peg | -
Dephospho Coenzyme A Kinase | ATP + Dephospho-CoA → ADP + CoA + H+ | cytosol | 2.7.1.24 | 931460.3.1720_12.peg | -
ATP:Pantothenate 4-Phosphotransferase | ATP + pantetheine ⇌ ADP + H+ + Pantetheine 4-phosphate | cytosol | 2.7.1.33 | 931460.3.2087_8.peg | -
(R)-4-Phosphopantothenate:L-Cysteine Ligase Ec:6.3.2.5 | D-4-Phosphopantothenate + CTP + L-cysteine → N-((R)-4-Phosphopantothenoyl)-L-cysteine + CMP + H+ + Diphosphate | cytosol | 6.3.2.5 | 931460.3.1254.peg | -

Genes: DH42_RS14110, 931460.3.1720_12.peg, 931460.3.100.peg, 931460.3.2394.peg, 931460.3.99.peg, 931460.3.98.peg, 931460.3.2087_8.peg, 931460.3.1254.peg, DH42_RS10130, 931460.3.1165_15.peg